AGORA2 Erysipelotrichaceae nov ERR1022417: genome-scale metabolic model of Erysipelotrichaceae nov ERR1022417 (version 2.01)
AGORA2 reconstructs the metabolism of human-associated microbes: drafts from KBase/ModelSEED refined with the DEMETER pipeline (Heinken et al. 2023, PMID 36658342).

The model has 963 reactions, 898 metabolites and 651 genes. Metabolites by compartment: cytosol 799, extracellular space 99.

Subsystems (reactions, genes):
- Glycerophospholipid metabolism: 146, 15
- Exchange/demand reaction: 110, 118
- Transport, extracellular: 105, 121
- Fatty acid synthesis: 98, 8
- Nucleotide interconversion: 51, 32
- Cell wall biosynthesis: 35, 21
- Glycolysis/gluconeogenesis: 29, 36
- Valine, leucine, and isoleucine metabolism: 23, 14
- Pyrimidine synthesis: 23, 19
- Peptide metabolism: 18, 6
- Pentose phosphate pathway: 18, 31
- Pyruvate metabolism: 16, 25
- Methionine and cysteine metabolism: 15, 14
- Terpenoid backbone biosynthesis: 14, 9
- Starch and sucrose metabolism: 13, 12
- Ubiquinone and other terpenoid-quinone biosynthesis: 13, 0
- Glycine, serine, alanine, and threonine metabolism: 12, 16
- Vitamin B12 metabolism: 11, 2
- Purine synthesis: 11, 11
- Aminosugar metabolism: 11, 13
- Histidine metabolism: 11, 16
- Pyrimidine catabolism: 11, 6
- Folate metabolism: 11, 8
- NAD metabolism: 11, 9
- Purine catabolism: 10, 9
- Arginine and proline metabolism: 10, 10
- CoA synthesis: 10, 9
- Phenylalanine metabolism: 10, 11
- Fatty acid oxidation: 8, 4
- Citric acid cycle: 8, 5
- Alanine and aspartate metabolism: 8, 9
- Heme synthesis: 5, 5
- Glutamate metabolism: 5, 7
- Vitamin B6 metabolism: 4, 3
- Glutathione metabolism: 4, 7
- Propanoate metabolism: 4, 9
- Beta-alanine metabolism: 4, 2
- Butanoate metabolism: 4, 6
- Urea cycle: 4, 3
- Nucleotide salvage pathway: 4, 4
- Cholesterol metabolism: 4, 3
- Fructose and mannose metabolism: 4, 12
- Vitamin B2 metabolism: 4, 4
- Glyoxylate and dicarboxylate metabolism: 4, 3
- Reactions with no subsystem: 3, 18
- Tyrosine metabolism: 3, 5
- Biotin metabolism: 2, 4
- Lysine metabolism: 2, 1
- Nucleotide sugar metabolism: 2, 4
- Galactose metabolism: 2, 1
- tRNA Charging: 2, 2
- Thiamine metabolism: 2, 2
- Methane metabolism: 1, 1
- Tryptophan metabolism: 1, 1
- Phosphonate and phosphinate metabolism: 1, 1
- Oxidative phosphorylation: 1, 2
- Plant polysaccharide degradation: 1, 1
- Naphthalene degradation: 1, 2
- Lipopolysaccharide biosynthesis: 1, 2
- ROS detoxification: 1, 2
- Sulfur metabolism: 1, 3
- Pentose and glucuronate interconversions: 1, 0
- Unassigned: 1, 2